# Sulfur relay system - Escherichia coli O145:H28 RM13516 (EHEC)
KEGG pathway ecoh04122
Organism: Escherichia coli O145:H28 RM13516 (EHEC) (Prokaryotes > Bacteria > Enterobacteria > Escherichia)
Projected from a reference pathway through KEGG orthologs, so not all of it need apply to this organism.
Class: Genetic Information Processing > Folding, sorting and degradation

Ubiquitin and ubiquitin-like proteins (Ubls) are signalling messengers that control many cellular functions, such as cell proliferation, apoptosis, and DNA repair. It is suggested that Ub-protein modification evolved from prokaryotic sulfurtransfer systems. Molybdenum cofactor (Moco) and thiamin are sulfur-containing cofactors whose biosynthesis includes a key sulfur transfer step that uses unique sulfur carrier proteins, MoaD and ThiS. Ubiquitin, MoaD, and ThiS are all structurally related proteins whose C-termini are activated through adenylation by homologous E1-like enzymes. s2T biosynthesis may share similar chemistry with Moco and thiamin synthesis. In Saccharomyces cerevisiae, Urm1 and Uba4 function as part of a ubl protein conjugation system, though they have sequence homology to bacterial sulfur-transfer enzymes and the ability to function in sulfur transfer.

Interactions and regulation (reference wiring, genes placed by orthology):
- Key: -> activation, -| inhibition, => induced expression, =| repressed expression, --- binding, -+- dissociation, ..> indirect effect, -/- lost interaction, ... state change.
- yfhO -> sseA
- yfhO -> yhhP
- yhhP -> yheN
- yheN -> yheM; yccK
- yccK -> mnmA (binding/association)
- moaD --- moeB
- moaD -> moaE
- ynjE is linked to yfhO (relation type not given)
- yfhO -> moeB
- yheL -> yheM
- yfhO -> yajK
- yajK --- thiF
- thiS -> thiF

Genes:
- yfhO (ECRM13516_3218): Cysteine desulfurase, IscS subfamily [K04487; EC 2.8.1.7]
- sseA (ECRM13516_3207): Thiosulfate sulfurtransferase, rhodanese [K01011; EC 2.8.1.1, 2.8.1.2]
- yhhP (ECRM13516_4223): tRNA 5-methylaminomethyl-2-thiouridine synthase TusA [K04085; EC 2.8.1.-]
- yheL (ECRM13516_4086): tRNA 5-methylaminomethyl-2-thiouridine synthase TusB [K07237]
- yheM (ECRM13516_4087): tRNA 5-methylaminomethyl-2-thiouridine synthase TusC [K07236]
- yheN (ECRM13516_4088): tRNA 5-methylaminomethyl-2-thiouridine synthase TusD [K07235; EC 2.8.1.-]
- yccK (ECRM13516_1012): tRNA 2-thiouridine synthesizing protein E [K11179; EC 2.8.1.-]
- mnmA (ECRM13516_1463): tRNA (5-methylaminomethyl-2-thiouridylate)-methyltransferase [K00566; EC 2.8.1.13]
- moaE (ECRM13516_0815): Molybdenum cofactor biosynthesis protein MoaE [K03635; EC 2.8.1.12]
- moaA (ECRM13516_0811): Molybdenum cofactor biosynthesis protein MoaA [K03639; EC 4.1.99.22]
- moaD (ECRM13516_0814): Molybdenum cofactor biosynthesis protein MoaD [K03636]
- ynjE (ECRM13516_2160): Putative thiosulfate sulfurtransferase ynjE [K21028; EC 2.8.1.11]
- moeB (ECRM13516_0858): Molybdopterin biosynthesis protein MoeB [K21029; EC 2.7.7.80]
- ECRM13516_0813: Molybdenum cofactor biosynthesis protein MoaC [K03637; EC 4.6.1.17]
- mogA (ECRM13516_0008): Molybdopterin biosynthesis Mog protein, molybdochelatase [K03831; EC 2.7.7.75]
- moaB (ECRM13516_0812): Molybdenum cofactor biosynthesis protein MoaB [K03638; EC 2.7.7.75]
- yajK (ECRM13516_0406): tRNA S(4)U 4-thiouridine synthase (former ThiI) [K03151; EC 2.8.1.4]
- thiS (ECRM13516_4848): Sulfur carrier protein ThiS [K03154]
- thiF (ECRM13516_4849): Sulfur carrier protein adenylyltransferase ThiF [K03148; EC 2.7.7.73]
